Reactions with no subsystem in Bacteroides sp. 3_2_5
Subsystem of AGORA 1.03 Bacteroides sp. 3_2_5, a genome-scale metabolic model of Bacteroides sp. 3_2_5. It holds 11 reactions and 25 genes.

1. ATP synthase (four protons for one ATP) (ATPS4)
   ADP [cytosol] + 4 H+ [extracellular space] + phosphate [cytosol] -> ATP [cytosol] + H2O [cytosol] + 3 H+ [cytosol]
   Genes: 457392.3.peg.2373 and 457392.3.peg.2374 and 457392.3.peg.2376 and 457392.3.peg.2377 and 457392.3.peg.2378 and 457392.3.peg.2379 and 457392.3.peg.2380 and 457392.3.peg.2381

2. cytochrome oxidase bd (ubiquinol-8: 2 protons) (CYTBD)
   2 H+ [cytosol] + 0.5 O2 [cytosol] + Ubiquinol-8 [cytosol] -> H2O [cytosol] + 2 H+ [extracellular space] + Ubiquinone-8 [cytosol]
   Genes: 457392.3.peg.1154 or (457392.3.peg.3738 and 457392.3.peg.3739)

3. hydrogen:ferredoxin oxidoreductase (HYD4)
   Reduced ferredoxin -> Oxidized ferredoxin + Hydrogen  (cytosol)

4. hydrogenase (ubiquinone-8: 2 protons) (HYD1)
   Hydrogen [cytosol] + 2 H+ [cytosol] + Ubiquinone-8 [cytosol] -> 2 H+ [extracellular space] + Ubiquinol-8 [cytosol]
   Genes: 457392.3.peg.3738

5. NADH dehydrogenase (ubiquinone-8 ) (NADH5)
   H+ + NADH + Ubiquinone-8 -> NAD+ + Ubiquinol-8  (cytosol)
   Genes: 457392.3.peg.101 or 457392.3.peg.596

6. NADH dehydrogenase (ubiquinone-8 & 3.5 protons) (NADH6), EC 1.6.5.3
   4.5 H+ [cytosol] + NADH [cytosol] + Ubiquinone-8 [cytosol] -> 3.5 H+ [extracellular space] + NAD+ [cytosol] + Ubiquinol-8 [cytosol]
   Genes: 457392.3.peg.319 and 457392.3.peg.320 and 457392.3.peg.321 and 457392.3.peg.322 and 457392.3.peg.323 and 457392.3.peg.324 and 457392.3.peg.325 and 457392.3.peg.326 and 457392.3.peg.327 and 457392.3.peg.328

7. NADH dehydrogenase (demethylmenaquinone-8 & 0 protons) (NADH9)
   2-Demethylmenaquinone 8 + H+ + NADH -> 2-Demethylmenaquinol 8 + NAD+  (cytosol)
   Genes: 457392.3.peg.101 or 457392.3.peg.596

8. Cytochrome c nitrite reductase (NTRIR5)
   6 Ferricytochrome c + 2 H2O + Ammonium <-> 6 Ferrocytochrome C + 8 H+ + Nitrite  (cytosol)
   Genes: 457392.3.peg.737 or 457392.3.peg.747

9. biomass525
   0.0078094 acyl carrier protein + 0.092476 Peptidoglycan polymer (n subunits) + 0.50006 L-alanine + 0.0078094 S-Adenosyl-L-methionine + 0.28827 L-argininium(1+) + 0.23468 L-asparagine + 0.23468 L-aspartate(1-) + 40.1701 ATP + 0.0078094 calcium(2+) + 0.0078094 Chloride + 0.0078094 CoA + 0.0078094 Co2+ + 0.12988 CTP + 0.0078094 Cu2+ + 0.08898 L-cysteine + 0.011747 dATP + 0.011747 dCTP + 0.011747 dGTP + DNA replication + 0.011747 dTTP + 0.0078094 FAD + 0.0078094 Fe2+ + 0.0078094 Fe3+ + 0.25601 L-glutamine + 0.25601 L-glutamate(1-) + 0.5958 Glycine + 0.2091 GTP + 34.7965 H2O + 0.092623 L-histidine + 0.28255 L-isoleucine + 0.0078094 potassium + 0.43866 L-leucine + 0.33355 L-lysinium(1+) + 0.14934 L-methionine + 0.0078094 magnesium + 0.0078094 Mn2+ + 0.0078094 NAD+ + 0.0078094 NADP+ + 0.18056 L-phenylalanine + 0.21543 L-proline + Protein biosynthesis + 0.0078094 Pyridoxal 5-phosphate + 0.0078094 Riboflavin + RNA transcription + 0.2097 L-serine + 0.0078094 sulfate + 0.24665 L-threonine + 0.055157 L-tryptophan + 0.13425 L-tyrosine + 0.092476 Undecaprenyl diphosphate + 0.14027 UTP + 0.4116 L-valine + 0.0078094 Zinc -> 0.092476 Peptidoglycan polymer (n-1 subunits) + 40 ADP + 0.0078094 apoprotein + Produced biomass + 40 H+ + 39.9922 phosphate + 0.6024 Diphosphate  (cytosol)

10. cytochrome oxidase bd (menaquinol-8: 2 protons) (CYTBD2)
   2 H+ [cytosol] + Menaquinol 8 [cytosol] + 0.5 O2 [cytosol] -> H2O [cytosol] + 2 H+ [extracellular space] + Menaquinone 8 [cytosol]
   Genes: 457392.3.peg.1154 or (457392.3.peg.3738 and 457392.3.peg.3739)

11. NADH dehydrogenase (menaquinone-8 & 0 protons) (NADH10)
   H+ + Menaquinone 8 + NADH -> Menaquinol 8 + NAD+  (cytosol)
   Genes: 457392.3.peg.101 or 457392.3.peg.596

Genes: 457392.3.peg.2373, 457392.3.peg.2374, 457392.3.peg.2376, 457392.3.peg.2377, 457392.3.peg.2378, 457392.3.peg.2379, 457392.3.peg.2380, 457392.3.peg.2381, 457392.3.peg.1154, 457392.3.peg.3738, 457392.3.peg.3739, 457392.3.peg.101, 457392.3.peg.596, 457392.3.peg.319, 457392.3.peg.320, 457392.3.peg.321, 457392.3.peg.322, 457392.3.peg.323, 457392.3.peg.324, 457392.3.peg.325, 457392.3.peg.326, 457392.3.peg.327, 457392.3.peg.328, 457392.3.peg.737, 457392.3.peg.747